One subsystem of Clostridium ljungdahlii DSM 13528_GCF_000143685.1.seed (wupeng1998/PEAR), a genome-scale metabolic model of Clostridium ljungdahlii DSM 13528: 122 reactions and 128 genes.
The model file names no subsystems; reactions are grouped by the subsystem or pathway that their identifiers have in BiGG, VMH, KEGG or MetaCyc, so a group may be only a fragment of its pathway.

1. ADNt2r
   H+ [extracellular] + Adenosine [extracellular] <=> H+ [cytosol] + Adenosine [cytosol]
   Genes: WP_013238469.1

2. nitrite transport in via proton symport, reversible
   H+ [extracellular] + Nitrite [extracellular] <=> H+ [cytosol] + Nitrite [cytosol]
   Genes: WP_013239022.1

3. Nitrate reductase (Menaquinol-8) (periplasm)
   2 H+ [cytosol] + Nitrate [cytosol] + Menaquinol 8 [cytosol] <=> H2O [cytosol] + 2 H+ [extracellular] + Nitrite [cytosol] + Menaquinone 8 [cytosol]
   Genes: WP_023161837.1

4. Nitrate reductase cytochrome-c type (2 protons translocated)
   3 H+ [extracellular] + Nitrate [cytosol] + Cytochrome-C-red [cytosol] <=> H2O [cytosol] + Nitrite [cytosol] + Cytochrome-C-ox [cytosol]
   Genes: WP_013239099.1 or WP_023161837.1

5. D-galactose transport via ABC system
   H2O [cytosol] + ATP [cytosol] + Galactose [extracellular] => ADP [cytosol] + Phosphate [cytosol] + H+ [cytosol] + Galactose [cytosol]
   Genes: WP_041705044.1

6. 4-Hydroxybenzoate transport via proton symport
   H+ [extracellular] + 4-Hydroxybenzoate [extracellular] <=> H+ [cytosol] + 4-Hydroxybenzoate [cytosol]
   Genes: WP_013238247.1

7. L-methionine R-oxide transport via ABC system
   H2O [cytosol] + ATP [cytosol] + L-methionine R-oxide [extracellular] => ADP [cytosol] + Phosphate [cytosol] + H+ [cytosol] + L-methionine R-oxide [cytosol]
   Genes: (WP_013237307.1 or WP_013237143.1 or WP_013239412.1) and (WP_013237308.1 or WP_013239411.1 or WP_013239840.1)

8. Lead (Pb+2) ABC transporter
   H2O [cytosol] + ATP [cytosol] + Pb [cytosol] => ADP [cytosol] + Phosphate [cytosol] + H+ [cytosol] + Pb [extracellular]
   Genes: WP_013239138.1

9. glycine transport in/out via proton symport, EC 2.A.3.1.-
   Glycine [extracellular] + H+ [extracellular] <=> Glycine [cytosol] + H+ [cytosol]
   Genes: WP_013237100.1 or WP_013240655.1 or WP_013238263.1

10. arsenobetaine transport in via proton symport
   H+ [extracellular] + ARSENOBETAINE [extracellular] <=> H+ [cytosol] + ARSENOBETAINE [cytosol]
   Genes: WP_013239426.1 or WP_013239381.1

11. deoxyuridine transport in via proton symport (periplasm)
   H+ [extracellular] + Deoxyuridine [extracellular] <=> H+ [cytosol] + Deoxyuridine [cytosol]
   Genes: WP_013238469.1

12. phosphate ABC transporter permease protein
   PPi [cytosol] + H+ [cytosol] => PPi [extracellular] + H+ [extracellular]
   Genes: WP_013237910.1

13. salicin transport via PEP:Pyr PTS
   Phosphoenolpyruvate [cytosol] + Salicin [extracellular] <=> Pyruvate [cytosol] + Salicin-6P [cytosol]
   Genes: WP_013240642.1

14. D-glucosamine transport via PEP:Pyr PTS
   Phosphoenolpyruvate [cytosol] + GLUM [extracellular] <=> Pyruvate [cytosol] + D-Glucosamine phosphate [cytosol]
   Genes: WP_013240642.1

15. D-fructose transport via PEP:Pyr PTS
   Phosphoenolpyruvate [cytosol] + D-Fructose [extracellular] <=> Pyruvate [cytosol] + D-fructose-1-phosphate [cytosol]
   Genes: WP_013238712.1 or WP_013240642.1 or WP_013238712.1 or WP_013238712.1

16. mannitol transport via PEP:Pyr PTS
   Phosphoenolpyruvate [cytosol] + D-Mannitol [extracellular] <=> Pyruvate [cytosol] + D-mannitol-1-phosphate [cytosol]
   Genes: WP_013240642.1

17. maltose transport via PEP:Pyr PTS
   Phosphoenolpyruvate [cytosol] + Maltose [extracellular] <=> Pyruvate [cytosol] + maltose-6-phosphate [cytosol]
   Genes: WP_013240642.1

18. sucrose transport via PEP:Pyr PTS
   Phosphoenolpyruvate [cytosol] + Sucrose [extracellular] <=> Pyruvate [cytosol] + 6-Phosphosucrose [cytosol]
   Genes: WP_013240642.1

19. Galactitol transport via PEP:Pyr PTS
   Phosphoenolpyruvate [cytosol] + Dulcose [extracellular] <=> Pyruvate [cytosol] + Galactitol 1-phosphate [cytosol]
   Genes: WP_013240642.1

20. N-Acetyl-D-glucosamine transport via PEP:Pyr PTS
   Phosphoenolpyruvate [cytosol] + N-Acetyl-D-glucosamine [extracellular] <=> Pyruvate [cytosol] + N-Acetyl-D-glucosamine 6-phosphate [cytosol]
   Genes: WP_013240642.1

21. arbutin transport via PEP:Pyr PTS
   Phosphoenolpyruvate [cytosol] + Ursin [extracellular] <=> Pyruvate [cytosol] + Arbutin-6P [cytosol]
   Genes: WP_013240642.1

22. D-sorbitol transport via PEP:Pyr PTS (periplasm)
   Phosphoenolpyruvate [cytosol] + Sorbitol [extracellular] <=> Pyruvate [cytosol] + Sorbitol 6-phosphate [cytosol]
   Genes: WP_013240642.1

23. D-mannose transport via PEP:Pyr PTS
   Phosphoenolpyruvate [cytosol] + D-Mannose [extracellular] <=> Pyruvate [cytosol] + D-mannose-6-phosphate [cytosol]
   Genes: WP_013240642.1

24. D-glucose transport via PEP:Pyr PTS
   D-Glucose [extracellular] + Phosphoenolpyruvate [cytosol] <=> Pyruvate [cytosol] + D-glucose-6-phosphate [cytosol]
   Genes: WP_013238000.1 or WP_013239255.1 or WP_013240642.1

25. trehalose transport via PEP:Pyr PTS
   Phosphoenolpyruvate [cytosol] + TRHL [extracellular] <=> Pyruvate [cytosol] + Trehalose 6-phosphate [cytosol]
   Genes: WP_013240642.1

26. Na+/Proline-L symporter
   L-Proline [extracellular] + Na+ [extracellular] <=> L-Proline [cytosol] + Na+ [cytosol]
   Genes: WP_013238706.1

27. Cadmium-translocating P-type ATPase, EC 3.6.3.3, 3.6.3.46, 3.A.3.-.-
   H2O [cytosol] + ATP [cytosol] + Cd2+ [cytosol] => ADP [cytosol] + Phosphate [cytosol] + H+ [cytosol] + Cd2+ [extracellular]
   Genes: WP_013239138.1

28. Cob(1)alamin transport via ABC system (periplasm), EC 3.6.3.33
   H2O [cytosol] + ATP [cytosol] + Cbl [extracellular] => ADP [cytosol] + Phosphate [cytosol] + H+ [cytosol] + Cbl [cytosol]
   Genes: WP_013237265.1 or WP_013237266.1 or WP_013237264.1

29. INSt2r
   H+ [extracellular] + Inosine [extracellular] <=> H+ [cytosol] + Inosine [cytosol]
   Genes: WP_013238469.1

30. Na+/glutamate symport
   L-Glutamate [extracellular] + Na+ [extracellular] <=> L-Glutamate [cytosol] + Na+ [cytosol]
   Genes: WP_013237113.1 or WP_013238731.1

31. GLUt2
   L-Glutamate [extracellular] + H+ [extracellular] <=> L-Glutamate [cytosol] + H+ [cytosol]
   Genes: WP_013238731.1

32. Transport of cytidine, extracellular
   H+ [extracellular] + Cytidine [extracellular] <=> H+ [cytosol] + Cytidine [cytosol]
   Genes: WP_013238469.1

33. Transport of thymidine, extracellular
   H+ [extracellular] + Thymidine [extracellular] <=> H+ [cytosol] + Thymidine [cytosol]
   Genes: WP_013238469.1

34. chromate transport out via proton antiport, EC 2.A.51.-.-
   H+ [extracellular] + chromate [cytosol] <=> H+ [cytosol] + chromate [extracellular]
   Genes: WP_013240241.1 or WP_013240240.1

35. oligopeptide-transporting ATPase, EC 3.6.3.23, 3.A.1.5.-
   H2O [cytosol] + ATP [cytosol] + Cys-Gly [extracellular] => ADP [cytosol] + Phosphate [cytosol] + H+ [cytosol] + Cys-Gly [cytosol]
   Genes: WP_013238909.1 or WP_013238910.1

36. D-gluconate transport via proton symport, reversible
   H+ [extracellular] + GLCN [extracellular] <=> H+ [cytosol] + GLCN [cytosol]
   Genes: WP_013239460.1 or WP_013236769.1 or WP_013237825.1

37. Ammonia transport via diffusion
   NH3 [extracellular] <=> NH3 [cytosol]
   Genes: WP_013237086.1

38. arginine/ornithine antiporter (periplasm)
   L-Arginine [extracellular] + Ornithine [cytosol] <=> L-Arginine [cytosol] + Ornithine [extracellular]
   Genes: WP_029170013.1 or WP_013239443.1

39. ARGt2
   L-Arginine [extracellular] + H+ [extracellular] <=> L-Arginine [cytosol] + H+ [cytosol]
   Genes: WP_013237158.1 or WP_041705311.1 or WP_013238795.1 or WP_013237157.1

40. nickel transport via ABC system, EC 3.6.3.24, 7.2.2.i
   H2O [cytosol] + ATP [cytosol] + Ni2+ [extracellular] => ADP [cytosol] + Phosphate [cytosol] + H+ [cytosol] + Ni2+ [cytosol]
   Genes: WP_013238907.1

41. hexanesulfonate transport via ABC system
   H2O [cytosol] + ATP [cytosol] + hexanesulfonate [extracellular] => ADP [cytosol] + Phosphate [cytosol] + H+ [cytosol] + hexanesulfonate [cytosol]
   Genes: WP_013238485.1 or WP_013239300.1

42. phosphate-transporting ATPase, EC 3.6.3.27, 3.A.1.7.-, 7.3.2.1
   H2O [cytosol] + ATP [cytosol] + Phosphate [extracellular] => ADP [cytosol] + 2 Phosphate [cytosol] + H+ [cytosol]
   Genes: WP_013237907.1 or WP_013237186.1 or WP_013239334.1 or WP_013238384.1 or WP_013239575.1 or WP_013239115.1 or WP_013238383.1 or WP_013238973.1 or WP_013240152.1 or WP_029702491.1 or WP_013240332.1 or WP_013237906.1 or WP_041705337.1 or WP_013237904.1

43. nonpolar-amino-acid-transporting ATPase, EC 3.6.3.22
   H2O [cytosol] + ATP [cytosol] + L-Methionine [extracellular] => ADP [cytosol] + Phosphate [cytosol] + L-Methionine [cytosol] + H+ [cytosol]
   Genes: ((WP_013237307.1 or WP_013237143.1 or WP_013239412.1) and (WP_013237308.1 or WP_013239411.1 or WP_013239840.1)) or WP_013239413.1 or WP_013237306.1 or WP_013237142.1

44. Transport of citrate, extracellular, EC 2.A.1.6.-
   H+ [extracellular] + Citrate [extracellular] <=> H+ [cytosol] + Citrate [cytosol]
   Genes: WP_013240448.1 or WP_013239178.1

45. Transport of deoxyadenosine, extracellular
   H+ [extracellular] + Deoxyadenosine [extracellular] <=> H+ [cytosol] + Deoxyadenosine [cytosol]
   Genes: WP_013238469.1

46. zinc transport via ABC system, EC 3.A.1.15.-, 7.2.2.s
   H2O [cytosol] + ATP [cytosol] + Zn2+ [extracellular] => ADP [cytosol] + Phosphate [cytosol] + Zn2+ [cytosol] + H+ [cytosol]
   Genes: WP_013240392.1 or WP_013238870.1 or WP_242825693.1 or WP_013239810.1 or WP_013239809.1

47. Uridine permease
   H+ [extracellular] + Uridine [extracellular] <=> H+ [cytosol] + Uridine [cytosol]
   Genes: WP_013238469.1

48. Transport of deoxycytidine, extracellular
   H+ [extracellular] + Deoxycytidine [extracellular] <=> H+ [cytosol] + Deoxycytidine [cytosol]
   Genes: WP_013238469.1

49. melibiose transport in via symport
   H+ [extracellular] + Melibiose [extracellular] <=> H+ [cytosol] + Melibiose [cytosol]
   Genes: WP_013238708.1

50. ethanesulfonate transport via ABC system
   H2O [cytosol] + ATP [cytosol] + ethanesulfonate [extracellular] => ADP [cytosol] + Phosphate [cytosol] + H+ [cytosol] + ethanesulfonate [cytosol]
   Genes: WP_013238485.1 or WP_013239300.1

51. ATP phosphohydrolase (taurine-importing), EC 3.6.3.36, 3.A.1.17.-
   H2O [cytosol] + ATP [cytosol] + Taurine [extracellular] => ADP [cytosol] + Phosphate [cytosol] + H+ [cytosol] + Taurine [cytosol]
   Genes: WP_013238485.1 or WP_013239300.1

52. D-serine transport via proton symport, EC 2.A.3.1.-
   H+ [extracellular] + D-Serine [extracellular] <=> H+ [cytosol] + D-Serine [cytosol]
   Genes: WP_013237100.1 or WP_013240655.1 or WP_013238263.1

53. spermidine transport via ABC system, EC 3.6.3.31
   H2O [cytosol] + ATP [cytosol] + Spermidine [extracellular] => ADP [cytosol] + Phosphate [cytosol] + H+ [cytosol] + Spermidine [cytosol]
   Genes: WP_013238824.1 or WP_013239263.1 or WP_013238826.1 or WP_013239262.1 or WP_013239261.1 or WP_013238823.1 or WP_013238825.1 or WP_013239264.1

54. SERt2, EC 2.A.42.-.-
   L-Serine [extracellular] + H+ [extracellular] <=> L-Serine [cytosol] + H+ [cytosol]
   Genes: WP_013237100.1 or WP_013240655.1 or WP_013238263.1

55. D-xylose transport in via proton symport
   H+ [extracellular] + Xylose [extracellular] <=> H+ [cytosol] + Xylose [cytosol]
   Genes: WP_013239234.1 or WP_023162526.1 or WP_013238482.1

56. D-methionine transport via ABC system, EC 7.4.2.j
   H2O [cytosol] + ATP [cytosol] + D-Methionine [extracellular] => ADP [cytosol] + Phosphate [cytosol] + H+ [cytosol] + D-Methionine [cytosol]
   Genes: (WP_013237307.1 or WP_013237143.1 or WP_013239412.1) and (WP_013237308.1 or WP_013239411.1 or WP_013239840.1)

57. Aspartate-H+ symport
   L-Aspartate [extracellular] + H+ [extracellular] <=> L-Aspartate [cytosol] + H+ [cytosol]
   Genes: WP_013238731.1

58. Gly-Cys ABC transporters, EC 3.A.1.5.-
   H2O [cytosol] + ATP [cytosol] + Gly-Cys [extracellular] => ADP [cytosol] + Phosphate [cytosol] + H+ [cytosol] + Gly-Cys [cytosol]
   Genes: WP_013238914.1 or WP_013238906.1 or WP_013237873.1 or WP_013238913.1

59. deoxyguanosine transport in via proton symport (periplasm)
   H+ [extracellular] + Deoxyguanosine [extracellular] <=> H+ [cytosol] + Deoxyguanosine [cytosol]
   Genes: WP_013238469.1

60. putrescine transport via ABC system, EC 3.6.3.31
   H2O [cytosol] + ATP [cytosol] + Putrescine [extracellular] => ADP [cytosol] + Phosphate [cytosol] + H+ [cytosol] + Putrescine [cytosol]
   Genes: WP_013238824.1 or WP_013239263.1 or WP_013238826.1 or WP_013239262.1 or WP_013239261.1 or WP_013238823.1 or WP_013238825.1 or WP_013239264.1

61. D-glucuronate transport via proton symport, reversible, EC 2.A.1.14.-
   H+ [extracellular] + Glucuronate [extracellular] <=> H+ [cytosol] + Glucuronate [cytosol]
   Genes: WP_013237069.1 or WP_013240533.1

62. Xanthine ion-coupled transport, EC 2.A.40.-.-
   H+ [extracellular] + XAN [extracellular] <=> H+ [cytosol] + XAN [cytosol]
   Genes: WP_013239033.1 or WP_013238174.1

63. allantoin transport in via proton symport
   H+ [extracellular] + Allantoin [extracellular] <=> H+ [cytosol] + Allantoin [cytosol]
   Genes: WP_013238196.1 or WP_013238576.1 or WP_013239438.1 or WP_013240214.1 or WP_013238193.1

64. riboflavin transport in via proton symport
   H+ [extracellular] + Riboflavin [extracellular] <=> H+ [cytosol] + Riboflavin [cytosol]
   Genes: WP_013236954.1

65. deoxyinosine transport in via proton symport (periplasm)
   H+ [extracellular] + Deoxyinosine [extracellular] <=> H+ [cytosol] + Deoxyinosine [cytosol]
   Genes: WP_013238469.1

66. D-galacturonate transport via proton symport, reversible, EC 2.A.1.14.-
   H+ [extracellular] + D-Galacturonate [extracellular] <=> H+ [cytosol] + D-Galacturonate [cytosol]
   Genes: WP_013237069.1 or WP_013240533.1

67. D-alanine transport via proton symport, EC 2.A.3.1.-
   H+ [extracellular] + D-Alanine [extracellular] <=> H+ [cytosol] + D-Alanine [cytosol]
   Genes: WP_013237100.1 or WP_013240655.1 or WP_013238263.1 or WP_013237100.1 or WP_013240655.1 or WP_013238263.1

68. cytosine transport in via proton symport
   H+ [extracellular] + Cytosine [extracellular] <=> H+ [cytosol] + Cytosine [cytosol]
   Genes: WP_013238576.1 or WP_013239438.1 or WP_013240214.1 or WP_013238193.1

69. D-galactonate transport via proton symport (periplasm)
   H+ [extracellular] + D-Galactonate [extracellular] <=> H+ [cytosol] + D-Galactonate [cytosol]
   Genes: WP_013238027.1

70. Na+/malate symporter
   L-Malate [extracellular] + Na+ [extracellular] <=> L-Malate [cytosol] + Na+ [cytosol]
   Genes: WP_013239463.1

71. Maltose permease MAL31, EC 2.A.56.-.-
   H+ [extracellular] + L-Malate [extracellular] <=> H+ [cytosol] + L-Malate [cytosol]
   Genes: WP_013240448.1 or WP_013239178.1 or WP_013239463.1

72. K(+)-importing ATPase, EC 3.6.3.10, 3.6.3.12, 7.2.2.d
   H2O [cytosol] + ATP [cytosol] + K+ [extracellular] => ADP [cytosol] + Phosphate [cytosol] + H+ [cytosol] + K+ [cytosol]
   Genes: WP_013240552.1 or WP_013240553.1 or WP_013240551.1

73. Thiamine transporter
   H+ [extracellular] + Thiamin [extracellular] <=> H+ [cytosol] + Thiamin [cytosol]
   Genes: WP_013238576.1 or WP_013239438.1 or WP_013240214.1 or WP_013238193.1

74. Maltose-ABC transport, EC 3.6.3.18, 3.6.3.19, 3.A.1.1.-
   H2O [cytosol] + ATP [cytosol] + Maltose [extracellular] => ADP [cytosol] + Phosphate [cytosol] + H+ [cytosol] + Maltose [cytosol]
   Genes: WP_013239277.1 or WP_013239276.1

75. Isethionate transport via ABC system
   H2O [cytosol] + ATP [cytosol] + Isethionate [extracellular] => ADP [cytosol] + Phosphate [cytosol] + H+ [cytosol] + Isethionate [cytosol]
   Genes: WP_013238485.1 or WP_013239300.1

76. butanesulfonate transport via ABC system
   H2O [cytosol] + ATP [cytosol] + butanesulfonate [extracellular] => ADP [cytosol] + Phosphate [cytosol] + H+ [cytosol] + butanesulfonate [cytosol]
   Genes: WP_013238485.1 or WP_013239300.1

77. Inorganic phosphate transporter, EC 2.A.20.-.-
   Phosphate [cytosol] + H+ [cytosol] => Phosphate [extracellular] + H+ [extracellular]
   Genes: WP_013237910.1

78. L-tryptophan transport in via proton symport, EC 2.A.3.1.-
   L-Tryptophan [extracellular] + H+ [extracellular] <=> L-Tryptophan [cytosol] + H+ [cytosol]
   Genes: WP_013239538.1

79. formate transport in via proton symport
   Formate [extracellular] + H+ [extracellular] <=> Formate [cytosol] + H+ [cytosol]
   Genes: WP_013240353.1

80. formate dehydrogenase (quinone-8: 2 protons), EC 1.2.2.1
   Formate [cytosol] + 3 H+ [cytosol] + Ubiquinone-8 [cytosol] => CO2 [cytosol] + 2 H+ [extracellular] + Ubiquinol-8 [cytosol]
   Genes: WP_013237558.1 or WP_013237369.1

81. ATP phosphohydrolase (ferric-ion-transporting), EC 3.6.3.30, 7.2.2.e
   H2O [cytosol] + ATP [cytosol] + fe3 [extracellular] => ADP [cytosol] + Phosphate [cytosol] + H+ [cytosol] + fe3 [cytosol]
   Genes: WP_013238375.1

82. Proton sodium antiport
   H+ [cytosol] + Na+ [extracellular] <=> H+ [extracellular] + Na+ [cytosol]
   Genes: WP_013237562.1 or WP_013237562.1

83. Glycine betaine transport via proton symport, reversible, EC 2.A.1.6.-
   H+ [extracellular] + BET [extracellular] <=> H+ [cytosol] + BET [cytosol]
   Genes: WP_013239426.1 or WP_013239381.1

84. manganese transport in via proton symport, EC 2.A.55.-.-
   Mn2+ [extracellular] + H+ [extracellular] => Mn2+ [cytosol] + H+ [cytosol]
   Genes: WP_013240062.1 or WP_013240803.1 or WP_013238261.1 or WP_013240209.1

85. L-methionine S-oxide transport via ABC system
   H2O [cytosol] + ATP [cytosol] + L-Methionine S-oxide [extracellular] => ADP [cytosol] + Phosphate [cytosol] + H+ [cytosol] + L-Methionine S-oxide [cytosol]
   Genes: (WP_013237307.1 or WP_013237143.1 or WP_013239412.1) and (WP_013237308.1 or WP_013239411.1 or WP_013239840.1)

86. Transport of a-ketoglutarate, extracellular, EC 2.A.1.6.-
   2-Oxoglutarate [extracellular] + H+ [extracellular] <=> 2-Oxoglutarate [cytosol] + H+ [cytosol]
   Genes: WP_013239463.1

87. Mercury (Hg+2) ABC transporter (periplasm)
   H2O [cytosol] + ATP [cytosol] + Hg2+ [cytosol] => ADP [cytosol] + Phosphate [cytosol] + H+ [cytosol] + Hg2+ [extracellular]
   Genes: WP_013239138.1

88. cysteate transport via ABC system
   H2O [cytosol] + ATP [cytosol] + L-Cysteate [extracellular] => ADP [cytosol] + Phosphate [cytosol] + H+ [cytosol] + L-Cysteate [cytosol]
   Genes: WP_013238485.1 or WP_013239300.1

89. nitrate transport in via proton symport
   H+ [extracellular] + Nitrate [extracellular] <=> H+ [cytosol] + Nitrate [cytosol]
   Genes: WP_013239022.1

90. Nitrate reductase (Ubiquinol-8) (periplasm), EC 1.7.99.4
   2 H+ [cytosol] + Nitrate [cytosol] + Ubiquinol-8 [cytosol] => H2O [cytosol] + 2 H+ [extracellular] + Nitrite [cytosol] + Ubiquinone-8 [cytosol]
   Genes: WP_013239099.1 or WP_023161837.1

91. MOPS transport via ABC system
   H2O [cytosol] + ATP [cytosol] + MOPS [extracellular] => ADP [cytosol] + Phosphate [cytosol] + H+ [cytosol] + MOPS [cytosol]
   Genes: WP_013238485.1 or WP_013239300.1

92. sulfoacetate transport via ABC system
   H2O [cytosol] + ATP [cytosol] + Sulfoacetate [extracellular] => ADP [cytosol] + Phosphate [cytosol] + H+ [cytosol] + Sulfoacetate [cytosol]
   Genes: WP_013238485.1 or WP_013239300.1

93. Biotin ABC transporter
   H2O [cytosol] + ATP [cytosol] + BIOT [extracellular] => ADP [cytosol] + Phosphate [cytosol] + H+ [cytosol] + BIOT [cytosol]
   Genes: WP_013239095.1

94. Vitamin ABC transport
   H2O [cytosol] + ATP [cytosol] + Vitamin B12 [extracellular] => ADP [cytosol] + Phosphate [cytosol] + H+ [cytosol] + Vitamin B12 [cytosol]
   Genes: WP_013237265.1 or WP_013237266.1 or WP_013237264.1

95. methanesulfonate transport via ABC system
   H2O [cytosol] + ATP [cytosol] + methanesulfonate [extracellular] => ADP [cytosol] + Phosphate [cytosol] + H+ [cytosol] + methanesulfonate [cytosol]
   Genes: WP_013238485.1 or WP_013239300.1

96. Uracil permease, EC 2.A.40.-.-
   H+ [extracellular] + Uracil [extracellular] <=> H+ [cytosol] + Uracil [cytosol]
   Genes: WP_013237738.1 or WP_013239006.1 or WP_013237738.1 or WP_013239006.1 or WP_013238174.1 or WP_013238576.1 or WP_013239438.1 or WP_013240214.1 or WP_013238193.1

97. Potassium uptake, EC 1.A.1.-.-
   K+ [extracellular] <=> K+ [cytosol]
   Genes: WP_013240844.1

98. Myo-inositol transporter 1
   H+ [extracellular] + L-Inositol [extracellular] <=> H+ [cytosol] + L-Inositol [cytosol]
   Genes: WP_013238239.1

99. Adenosylcobalamin transport via ABC system (periplasm), EC 3.6.3.33
   H2O [cytosol] + ATP [cytosol] + Calomide [extracellular] => ADP [cytosol] + Phosphate [cytosol] + H+ [cytosol] + Calomide [cytosol]
   Genes: WP_013237264.1 or WP_013237265.1 or WP_013237266.1

100. D-alanyl-D-alanine (DalaDala) transport via ABC system (periplasm), EC 3.6.3.23
   H2O [cytosol] + ATP [cytosol] + Ala-Ala [extracellular] => ADP [cytosol] + Phosphate [cytosol] + H+ [cytosol] + Ala-Ala [cytosol]
   Genes: WP_013238909.1 or WP_013238910.1

101. Chloride/proton antiport
   H+ [cytosol] + 2 Cl- [extracellular] <=> H+ [extracellular] + 2 Cl- [cytosol]
   Genes: WP_242825674.1

102. H2Ot5
   H2O [cytosol] => H2O [extracellular]

103. O2 transport via diffusion
   O2 [extracellular] <=> O2 [cytosol]

104. Methanol diffusion
   Methanol [extracellular] <=> Methanol [cytosol]

105. CO2 transporter via diffusion
   CO2 [extracellular] <=> CO2 [cytosol]

106. calcium transport in/out via proton antiporter, EC 2.A.19.-.-
   Ca2+ [extracellular] + H+ [cytosol] => Ca2+ [cytosol] + H+ [extracellular]

107. transport of 4-hydroxybenzyl alcohol [extraorganism-cytosol](passive)
   4-Hydroxy-benzylalcohol [cytosol] => 4-Hydroxy-benzylalcohol [extracellular]

108. sulfate transport in via proton symport, EC 2.A.53.-.-
   Sulfate [extracellular] + H+ [extracellular] => Sulfate [cytosol] + H+ [cytosol]

109. TRANS-RXNBWI-115525
   H+ [cytosol] + fe3 [extracellular] => H+ [extracellular] + fe3 [cytosol]

110. Copper transport via ABC system
   H2O [cytosol] + ATP [cytosol] + Cu2+ [extracellular] => ADP [cytosol] + Phosphate [cytosol] + Cu2+ [cytosol] + H+ [cytosol]
   Genes: WP_013239138.1

111. Copper-transporting ATPase, EC 3.6.3.-, 3.6.3.4, 3.A.3.-.-
   H2O [cytosol] + ATP [cytosol] + Cu2+ [cytosol] => ADP [cytosol] + Phosphate [cytosol] + Cu2+ [extracellular] + H+ [cytosol]
   Genes: WP_013239138.1

112. iron (II) transport via diffusion (extracellular to periplasm)
   Fe2+ [cytosol] <=> Fe2+ [extracellular]
   Genes: WP_013238063.1

113. Transport of Fe2+
   H+ [extracellular] + Fe2+ [extracellular] => H+ [cytosol] + Fe2+ [cytosol]

114. L-lysine transport in via proton symport (periplasm)
   L-Lysine [extracellular] + H+ [extracellular] <=> L-Lysine [cytosol] + H+ [cytosol]
   Genes: WP_013238831.1 or WP_013239084.1

115. L-lysine transport out via proton antiport reversible
   L-Lysine [cytosol] + H+ [extracellular] <=> L-Lysine [extracellular] + H+ [cytosol]
   Genes: WP_013238541.1

116. Cobalt-ABC transport
   H2O [cytosol] + ATP [cytosol] + Co2+ [extracellular] => ADP [cytosol] + Phosphate [cytosol] + H+ [cytosol] + Co2+ [cytosol]
   Genes: WP_013238873.1 or WP_013238872.1 or WP_013239497.1

117. cobalt (Co+2) transport via diffusion (extracellular to periplasm)
   Co2+ [cytosol] <=> Co2+ [extracellular]
   Genes: WP_013237578.1 or WP_013238839.1

118. magnesium transport in/out via permease (no H+), EC 1.A.35.-.-
   Mg [cytosol] <=> Mg [extracellular]
   Genes: WP_013237578.1 or WP_013238839.1

119. Mg2+-importing ATPase, EC 3.6.3.2, 7.2.2.m
   H2O [cytosol] + ATP [cytosol] + Mg [extracellular] => ADP [cytosol] + Phosphate [cytosol] + H+ [cytosol] + Mg [cytosol]

120. magnesium (Mg+2) transport in/out via proton antiport (periplasm)
   2 H+ [cytosol] + Mg [extracellular] => 2 H+ [extracellular] + Mg [cytosol]

121. cytochrome-aa oxidase (2 protons translocated)
   cytochrome-aa-red [cytosol] + 0.5 O2 [cytosol] + 4 H+ [cytosol] => cytochrome-aa-ox [cytosol] + H2O [cytosol] + 2 H+ [extracellular]

122. cytochrome-aa reductase (menaquinol: 2 protons)
   Menaquinol 8 [cytosol] + cytochrome-aa-ox [cytosol] => 2 H+ [extracellular] + Menaquinone 8 [cytosol] + cytochrome-aa-red [cytosol]

Genes: WP_013238469.1, WP_013239022.1, WP_041705044.1, WP_013238247.1, WP_013237307.1, WP_013237143.1, WP_013239412.1, WP_013237308.1, WP_013239411.1, WP_013239840.1, WP_013239138.1, WP_013237100.1, WP_013240655.1, WP_013238263.1, WP_013239426.1, WP_013239381.1, WP_013237910.1, WP_013240642.1, WP_013238706.1, WP_013237265.1, WP_013237266.1, WP_013237264.1, WP_013238712.1, WP_013237113.1, WP_013238731.1, WP_013240241.1, WP_013240240.1, WP_013238909.1, WP_013238910.1, WP_013239460.1, WP_013236769.1, WP_013237825.1, WP_013237086.1, WP_029170013.1, WP_013239443.1, WP_013238907.1, WP_013238485.1, WP_013239300.1, WP_013237907.1, WP_013237186.1, WP_013239334.1, WP_013238384.1, WP_013239575.1, WP_013239115.1, WP_013238383.1, WP_013238973.1, WP_013240152.1, WP_029702491.1, WP_013240332.1, WP_013237906.1, WP_041705337.1, WP_013237904.1, WP_013239413.1, WP_013237306.1, WP_013237142.1, WP_013240448.1, WP_013239178.1, WP_013240392.1, WP_013238870.1, WP_242825693.1, WP_013239810.1, WP_013239809.1, WP_013238708.1, WP_013238824.1, WP_013239263.1, WP_013238826.1, WP_013239262.1, WP_013239261.1, WP_013238823.1, WP_013238825.1, WP_013239264.1, WP_013237158.1, WP_041705311.1, WP_013238795.1, WP_013237157.1, WP_013239234.1, WP_023162526.1, WP_013238482.1, WP_013237558.1, WP_013237369.1, WP_013238914.1, WP_013238906.1, WP_013237873.1, WP_013238913.1, WP_013237069.1, WP_013240533.1, WP_013239033.1, WP_013238174.1, WP_013238196.1, WP_013238576.1, WP_013239438.1, WP_013240214.1, WP_013238193.1, WP_013236954.1, WP_013238027.1, WP_013239463.1, WP_013240552.1, WP_013240553.1, WP_013240551.1, WP_013238063.1, WP_013239277.1, WP_013239276.1, WP_013238831.1, WP_013239084.1, WP_013239538.1, WP_013240353.1, WP_013238375.1, WP_013237562.1, WP_013238873.1, WP_013238872.1, WP_013239497.1, WP_023161837.1, WP_013240062.1, WP_013240803.1, WP_013238261.1, WP_013240209.1, WP_013237578.1, WP_013238839.1, WP_013239099.1, WP_013238000.1, WP_013239255.1, WP_013239095.1, WP_013237738.1, WP_013239006.1, WP_013240844.1, WP_013238541.1, WP_013238239.1, WP_242825674.1

Subsystem: Transport